One subsystem of AGORA 1.03 Actinomyces oris K20, a genome-scale metabolic model of Actinomyces oris K20: 10 reactions and 7 genes.

1. 5aizc decarboxylase
   5-amino-1-(5-phospho-D-ribosyl)imidazole-4-carboxylate + H+ -> 5-amino-1-(5-phospho-D-ribosyl)imidazole + CO2  (cytosol)
   Genes: (g.27961.CDS.1509 and g.27961.CDS.1642) or g.27961.CDS.1642 or g.27961.CDS.1509

2. Adenosine Deaminase, EC 3.5.4.4
   Adenosine + H2O + H+ -> Inosine + Ammonium  (cytosol)
   Genes: g.27961.CDS.1517

3. Purine-Nucleoside Phosphorylase (Inosine), EC 2.4.2.1, 2.4.2.15
   Inosine + phosphate <-> Hypoxanthine + alpha-D-Ribose 1-phosphate  (cytosol)
   Genes: g.27961.CDS.107 or g.27961.CDS.1903 or g.27961.CDS.1605

4. Purine-Nucleoside Phosphorylase (Deoxyinosine), EC 2.4.2.1, 2.4.2.4
   Deoxyinosine + phosphate <-> 2-Deoxy-D-ribose 1-phosphate + Hypoxanthine  (cytosol)
   Genes: g.27961.CDS.1605 or g.27961.CDS.107 or g.27961.CDS.1903

5. Purine-Nucleoside Phosphorylase (Deoxyadenosine), EC 2.4.2.1
   2-deoxyadenosine + phosphate <-> 2-Deoxy-D-ribose 1-phosphate + Adenine  (cytosol)
   Genes: g.27961.CDS.1903 or g.27961.CDS.107 or g.27961.CDS.1605

6. Purine-Nucleoside Phosphorylase (Deoxyguanosine), EC 2.4.2.1, 2.4.2.4
   Deoxyguanosine + phosphate <-> 2-Deoxy-D-ribose 1-phosphate + Guanine  (cytosol)
   Genes: g.27961.CDS.1605 or g.27961.CDS.107 or g.27961.CDS.1903

7. Guanine Deaminase, EC 3.5.4.3
   Guanine + H2O + H+ -> Ammonium + Xanthine  (cytosol)
   Genes: g.27961.CDS.1517

8. Xanthine phosphoribosyltransferase, reversible
   Diphosphate + Xanthosine 5-phosphate <-> 5-Phospho-alpha-D-ribose 1-diphosphate + Xanthine  (cytosol)
   Genes: g.27961.CDS.1376

9. Purine-Nucleoside Phosphorylase (Guanosine), EC 2.4.2.1, 2.4.2.15
   Guanosine + phosphate <-> Guanine + alpha-D-Ribose 1-phosphate  (cytosol)
   Genes: g.27961.CDS.1605 or g.27961.CDS.107 or g.27961.CDS.1903

10. 5-Nucleotidase (IMP), EC 3.1.3.5, 3.1.3.99
   H2O + IMP -> Inosine + phosphate  (cytosol)

Subsystem: Purine catabolism